De Novo Triacylglycerol Biosynthesis TG(15:0/18:3(9Z,12Z,15Z)/15:0) (SMP0167988)

Organism: Rattus norvegicus
Category: Metabolite Pathway / Metabolic
Propagated by homology from SMP0017458

Description:
A triglyceride (TG, triacylglycerol, TAG, or triacylglyceride) is an ester derived from glycerol and three fatty acids. Triglycerides are the main constituents of body fat in humans and other animals, as well as vegetable fat. They are also present in the blood to enable the bidirectional transference of adipose fat and blood glucose from the liver, and are a major component of human skin oils. (Wikipedia) De novo biosynthesis of triglycerides is also known as the phosphatidic acid pathway, and it is mainly associated with the liver and adipose tissue. All membrane-localized enzymes are coloured dark green in the image. First, dihydroxyacetone phosphate (or glycerone phosphate) from glycolysis is used by the cytosolic enzyme glycerol-3-phosphate dehydrogenase [NAD(+)] to synthesize sn-glycerol 3-phosphate. Second, the mitochondrial outer membrane enzyme glycerol-3-phosphate acyltransferase esterifies an acyl-group to the sn-1 position of sn-glycerol 3-phosphate to form 1-acyl-sn-glycerol 3-phosphate (lysophosphatidic acid or LPA). The next three steps are localized to the endoplasmic reticulum membrane. The enzyme 1-acyl-sn-glycerol-3-phosphate acyltransferase converts LPA into phosphatidic acid (1,2-diacyl-sn-glycerol 3-phosphate) by esterifying an acyl-group to the sn-2 position of the glycerol backbone. Next, magnesium-dependent phosphatidate phosphatase catalyzes the conversion of phosphatidic acid into diacylglycerol. Last, the enzyme diacylglycerol O-acyltransferase synthesizes triacylglycerol from diacylglycerol and a fatty acyl-CoA.

Reactions among these elements:
1. Dihydroxyacetone phosphate + NADH => Glycerol 3-phosphate + NAD; catalysed by Glycerol-3-phosphate dehydrogenase [NAD(+)], cytoplasmic
2. Pentadecanoyl-CoA + Glycerol 3-phosphate => Coenzyme A + LysoPA(15:0/0:0); catalysed by Glycerol-3-phosphate acyltransferase (Gpat2), glycerol-3-phosphate acyltransferase
3. LysoPA(15:0/0:0) + α-Linolenoyl-CoA => Coenzyme A + PA(15:0/18:3(9Z,12Z,15Z)); catalysed by 1-Acyl-sn-glycerol-3-phosphate acyltransferase
4. PA(15:0/18:3(9Z,12Z,15Z)) + Water => DG(15:0/18:3(9Z,12Z,15Z)/0:0) + Phosphate; catalysed by Phosphatidate phosphatase
5. DG(15:0/18:3(9Z,12Z,15Z)/0:0) + Pentadecanoyl-CoA => TG(15:0/18:3(9Z,12Z,15Z)/15:0) + Coenzyme A; catalysed by Diacylglycerol O-acyltransferase

Proteins:
Glycerol-3-phosphate dehydrogenase [NAD(+)], cytoplasmic (Gpd1, Q5I0F4)

Metabolites:
Coenzyme A; DG(15:0/18:3(9Z,12Z,15Z)/0:0); Dihydroxyacetone phosphate; Glycerol 3-phosphate; Hydrogen Ion; LysoPA(15:0/0:0); NAD; NADH; PA(15:0/18:3(9Z,12Z,15Z)); Pentadecanoyl-CoA; Phosphate; TG(15:0/18:3(9Z,12Z,15Z)/15:0); Water; α-Linolenoyl-CoA

References:
PMID 15057822, PMID 22673903